Biosynthesis of vancomycin group antibiotics in Polaromonas sp. (strain JS666 / ATCC BAA-500)
Subsystem of Path2Models BMID000000141774, a genome-scale metabolic model of Polaromonas sp. (strain JS666 / ATCC BAA-500). It holds 1 reaction and 2 genes.
The model assigns no subsystems; reactions are grouped by the KEGG pathway of their KEGG reaction, so a group may be only a fragment of its pathway. Arrows are two-way because the pipeline did not curate directions.

reaction | equation | compartment | EC | gene rule | PMID
MNXR5009_i: dTDPglucose 4,6-hydro-lyase | H2O + dTDP-4-dehydro-6-deoxy-alpha-D-glucose <-> dTDP-alpha-D-glucose | intracellular | 4.2.1.46 | Bpro_4022 or MetaCyc_GHI4_4740_MONOMER | -

Genes: Bpro_4022, MetaCyc_GHI4_4740_MONOMER